One subsystem of AGORA2 Ureaplasma urealyticum serovar 13 str ATCC 33698, a genome-scale metabolic model of Ureaplasma urealyticum serovar 13 str ATCC 33698, version 2.01: 4 reactions and 13 genes.

reaction | equation | compartment | EC | gene rule | PMID
5-deoxyadenosine nuclosidase | 5-Deoxyadenosine + H2O -> 5-deoxyribose + Adenine | cytosol | - | - | -
N-acetylornithine carbamoyltransferase | N(2)-acetyl-L-ornithine + Carbamoyl phosphate -> N-Acetyl-L-citrulline + phosphate | cytosol | 2.1.3.9 | UUR13_RS01560 or WP_004026126.1 | -
methylthioadenosine nucleosidase | 5-Methylthioadenosine + H2O -> 5-Methylthio-D-ribose + Adenine | cytosol | 3.2.2.16 | UUR13_RS02520 and UUR13_RS02520 | -
urease | H2O + 2 H+ + Urea -> CO2 + 2 Ammonium | cytosol | 3.5.1.5 | (UUR13_RS02690 and UUR13_RS02695 and UUR13_RS02685) or ((WP_004025843.1 or UUR13_RS02705) and (UUR13_RS02700 or WP_004026116.1) and (UUR13_RS02710 or WP_004025586.1) and UUR13_RS02715) | -

Genes: UUR13_RS01560, WP_004026126.1, UUR13_RS02520, UUR13_RS02690, UUR13_RS02695, UUR13_RS02685, WP_004025843.1, UUR13_RS02705, UUR13_RS02700, WP_004026116.1, UUR13_RS02710, WP_004025586.1, UUR13_RS02715

Subsystem: Arginine and proline metabolism